Glycolysis / Gluconeogenesis in Solobacterium moorei DSM 22971
Subsystem of EMBL GEMs Solobacterium moorei DSM 22971, a genome-scale metabolic model of Solobacterium moorei DSM 22971. It holds 19 reactions and 23 genes.
The model file names no subsystems; reactions are grouped by the subsystem or pathway that their identifiers have in BiGG, VMH, KEGG or MetaCyc, so a group may be only a fragment of its pathway.

- D-Glycerate 2-phosphate <=> H2O + Phosphoenolpyruvate in the cytosol. Enolase (EC 4.2.1.11), encoded by eno [WP_028078579_1].
- ADP + H+ + Phosphoenolpyruvate => ATP + Pyruvate in the cytosol. Pyruvate kinase (EC 2.7.1.40), encoded by pyk [WP_006525583_1].
- L-Lactate + NAD+ <=> H+ + NADH + Pyruvate in the cytosol. L-lactate dehydrogenase (EC 1.1.1.27), encoded by RGT18_RS02105 [WP_028078150_1].
- ATP + H2O + Pyruvate => AMP + 2 H+ + Phosphoenolpyruvate + Phosphate in the cytosol. Phosphoenolpyruvate synthase (EC 2.7.9.2), encoded by RGT18_RS10685 [WP_028078185_1].
- D-Glycerate 2-phosphate <=> 3-Phospho-D-glycerate in the cytosol. Phosphoglycerate mutase (EC 5.4.2.12), encoded by gpmA [WP_006526818_1] or RGT18_RS03615 [WP_028077983_1] or RGT18_RS09745 [WP_051241015_1] or RGT18_RS12545 [WP_051241071_1].
- 3-Phospho-D-glycerate + ATP <=> 3-Phospho-D-glyceroyl phosphate + ADP in the cytosol. Phosphoglycerate kinase (EC 2.7.2.3), encoded by RGT18_RS10895 [WP_028078577_1].
- Glyceraldehyde 3-phosphate + NAD+ + Phosphate <=> 3-Phospho-D-glyceroyl phosphate + H+ + NADH in the cytosol. Glyceraldehyde-3-phosphate dehydrogenase (EC 1.2.1.59), encoded by gap [WP_006525730_1].
- D-Fructose 1,6-bisphosphate <=> Dihydroxyacetone phosphate + Glyceraldehyde 3-phosphate in the cytosol. Fructose-bisphosphate aldolase (EC 4.1.2.13), encoded by fba [WP_006526709_1] or RGT18_RS01120 [WP_006526766_1].
- Dihydroxyacetone phosphate <=> Glyceraldehyde 3-phosphate in the cytosol. Triose-phosphate isomerase (EC 5.3.1.1), encoded by RGT18_RS10895 [WP_028078577_1] or tpiA [WP_028078578_1].
- D-Glucose 6-phosphate + H2O => D-Glucose + Phosphate in the cytosol. Glucose-6-phosphate phosphatase (EC 3.1.3.9), encoded by RGT18_RS04945 [WP_028077943_1].
- ATP + D-Glucose => ADP + D-Glucose 6-phosphate + H+ in the cytosol. Hexokinase (D-glucose:ATP) (EC 2.7.1.2), encoded by RGT18_RS05595 [WP_028077233_1] or RGT18_RS01230 [WP_037403537_1].
- D-Glucose 6-phosphate <=> D-Fructose 6-phosphate in the cytosol. Glucose-6-phosphate isomerase (EC 5.3.1.9), encoded by RGT18_RS03995 [WP_006525107_1].
- ATP + D-Fructose 6-phosphate => ADP + D-Fructose 1,6-bisphosphate + H+ in the cytosol. Phosphofructokinase (EC 2.7.1.11), encoded by pfkA [WP_006525584_1].
- D-Fructose 6-phosphate + Diphosphate => D-Fructose 1,6-bisphosphate + H+ + Phosphate in the cytosol. Phosphofructokinase (ppi-dependent (EC 2.7.1.90), encoded by RGT18_RS03575 [WP_028077990_1].
- Glycogen => Branching glycogen in the cytosol. 1,4-alpha-glucan branching enzyme (glycogen -> bglycogen) (EC 2.4.1.18), no gene assigned.
- Branching glycogen + Phosphate => D-Glucose 1-phosphate in the cytosol. Glycogen phosphorylase (EC 2.4.1.1), encoded by RGT18_RS01700 [WP_028078725_1].
- ATP + D-Glucose 1-phosphate + H+ => ADPglucose + Diphosphate in the cytosol. Glucose-1-phosphate adenylyltransferase (EC 2.7.7.27), encoded by RGT18_RS10925 [WP_006525892_1] or glgD [WP_006525893_1].
- ADPglucose => ADP + Glycogen + H+ in the cytosol. Glycogen synthase (ADPGlc) (EC 2.4.1.21), encoded by glgA [WP_028078574_1].
- Glycogen + Phosphate => D-Glucose 1-phosphate in the cytosol. Glycogen phosphorylase, encoded by RGT18_RS01700 [WP_028078725_1].